Fatty acid biosynthesis in Acidithiobacillus ferrooxidans (strain ATCC 53993)
Subsystem of Path2Models BMID000000140421, a genome-scale metabolic model of Acidithiobacillus ferrooxidans (strain ATCC 53993). It holds 44 reactions and 13 genes.
The model assigns no subsystems; reactions are grouped by the KEGG pathway of their KEGG reaction, so a group may be only a fragment of its pathway. Arrows are two-way because the pipeline did not curate directions.

reaction | equation | compartment | EC | gene rule | PMID
R07765 | H(+) + NADH(2-) + (2E)-Octadecenoyl-[acp] ⇌ Octadecanoyl-[acyl-carrier protein] + NAD(+) | intracellular | 1.3.1.93 | Lferr_0582 | -
Hexadecanoyl-[acyl-carrier protein]:malonyl-CoA C-acyltransferase(decarboxylating, oxoacyl- and enoyl-reducing) | H(+) + NADH(2-) + trans-Hexadec-2-enoyl-[acp] ⇌ NAD(+) + palmitoyl-[acyl-carrier protein] | intracellular | 1.3.1.9, 2.3.1.86 | Lferr_0582 | -
R07762 | CO(2) + 3-Oxostearoyl-[acp] + holo-[acyl-carrier protein] ⇌ carboxyacetyl-[acyl-carrier protein] + palmitoyl-[acyl-carrier protein] | intracellular | 2.3.1.179, 2.3.1.199, 2.3.1.41 | Lferr_1585 or Lferr_0939 | -
Hexadecanoyl-[acyl-carrier protein:malonyl-CoA C-acyltransferase(decarboxylating, oxoacyl- and enoyl-reducing and thioester-hydrolysing) | H(+) + trans-Hexadec-2-enoyl-[acp] + NADPH ⇌ NADP(+) + palmitoyl-[acyl-carrier protein] | intracellular | 1.3.1.10, 2.3.1.85 | Lferr_0582 | -
R07763 | H(+) + 3-Oxostearoyl-[acp] + NADPH ⇌ 3-Hydroxyoctadecanoyl-[acp] + NADP(+) | intracellular | 1.1.1.100 | Lferr_0936 or Lferr_1583 | -
R07764 | H2O + (2E)-Octadecenoyl-[acp] ⇌ 3-Hydroxyoctadecanoyl-[acp] | intracellular | 4.2.1.134 | Lferr_1171 | -
(3R)-3-Hydroxypalmitoyl-[acyl-carrier-protein]:NADP+ oxidoreductase | H(+) + 3-oxopalmitoyl-[acyl-carrier protein] + NADPH ⇌ (3R)-3-Hydroxypalmitoyl-[acyl-carrier protein] + NADP(+) | intracellular | 1.1.1.100, 2.3.1.85, 2.3.1.86 | Lferr_0936 or Lferr_1583 | -
(3R)-3-Hydroxypalmitoyl-[acyl-carrier-protein] hydro-lyase | H2O + trans-Hexadec-2-enoyl-[acp] ⇌ (3R)-3-Hydroxypalmitoyl-[acyl-carrier protein] | intracellular | 2.3.1.85, 2.3.1.86, 4.2.1.59, 4.2.1.61 | Lferr_1171 | -
(3R)-3-Hydroxytetradecanoyl-[acyl-carrier-protein]:NADP+ oxidoreductase | H(+) + 3-Oxotetradecanoyl-[acp] + NADPH ⇌ (3R)-3-Hydroxytetradecanoyl-[acyl-carrier protein] + NADP(+) | intracellular | 1.1.1.100, 2.3.1.85, 2.3.1.86 | Lferr_0936 or Lferr_1583 | -
(3R)-3-Hydroxypalmitoyl-[acyl-carrier-protein] hydro-lyase | H2O + trans-Tetradec-2-enoyl-[acp] ⇌ (3R)-3-Hydroxytetradecanoyl-[acyl-carrier protein] | intracellular | 2.3.1.85, 2.3.1.86, 4.2.1.59, 4.2.1.61 | Lferr_1171 | -
(3R)-3-Hydroxydodecanoyl-[acyl-carrier-protein]:NADP+ oxidoreductase | H(+) + 3-Oxododecanoyl-[acp] + NADPH ⇌ (R)-3-Hydroxydodecanoyl-[acp] + NADP(+) | intracellular | 1.1.1.100, 2.3.1.85, 2.3.1.86 | Lferr_0936 or Lferr_1583 | -
(3R)-3-Hydroxybutanoyl-[acyl-carrier-protein] hydro-lyase | H2O + trans-Dodec-2-enoyl-[acp] ⇌ (R)-3-Hydroxydodecanoyl-[acp] | intracellular | 2.3.1.85, 2.3.1.86, 4.2.1.58, 4.2.1.59, 4.2.1.60, 4.2.1.61 | Lferr_1171 | -
(3R)-3-Hydroxydecanoyl-[acyl-carrier-protein]:NADP+ oxidoreductase | H(+) + 3-Oxodecanoyl-[acp] + NADPH ⇌ (3R)-3-Hydroxydecanoyl-[acyl-carrier protein] + NADP(+) | intracellular | 1.1.1.100, 2.3.1.85, 2.3.1.86 | Lferr_0936 or Lferr_1583 | -
(3R)-3-Hydroxybutanoyl-[acyl-carrier-protein] hydro-lyase | H2O + trans-Dec-2-enoyl-[acp] ⇌ (3R)-3-Hydroxydecanoyl-[acyl-carrier protein] | intracellular | 2.3.1.85, 2.3.1.86, 4.2.1.58, 4.2.1.59, 4.2.1.60, 4.2.1.61 | Lferr_1171 | -
(3R)-3-Hydroxyoctanoyl-[acyl-carrier-protein]:NADP+ oxidoreductase | H(+) + 3-Oxooctanoyl-[acp] + NADPH ⇌ (3R)-3-Hydroxyoctanoyl-[acyl-carrier protein] + NADP(+) | intracellular | 1.1.1.100, 2.3.1.85, 2.3.1.86 | Lferr_0936 or Lferr_1583 | -
(3R)-3-Hydroxybutanoyl-[acyl-carrier-protein] hydro-lyase | H2O + trans-Oct-2-enoyl-[acp] ⇌ (3R)-3-Hydroxyoctanoyl-[acyl-carrier protein] | intracellular | 2.3.1.85, 2.3.1.86, 4.2.1.58, 4.2.1.59, 4.2.1.61 | Lferr_1171 | -
(3R)-3-Hydroxyhexanoyl-[acyl-carrier-protein]:NADP+ oxidoreductase | H(+) + 3-Oxohexanoyl-[acp] + NADPH ⇌ (R)-3-Hydroxyhexanoyl-[acp] + NADP(+) | intracellular | 1.1.1.100, 2.3.1.85, 2.3.1.86 | Lferr_0936 or Lferr_1583 | -
(3R)-3-Hydroxybutanoyl-[acyl-carrier-protein] hydro-lyase | H2O + trans-Hex-2-enoyl-[acp] ⇌ (R)-3-Hydroxyhexanoyl-[acp] | intracellular | 2.3.1.85, 2.3.1.86, 4.2.1.58, 4.2.1.59 | Lferr_1171 | -
(3R)-3-Hydroxybutanoyl-[acyl-carrier protein]:NADP+ oxidoreductase | H(+) + acetoacetyl-[acyl-carrier protein] + NADPH ⇌ NADP(+) + (3R)-3-Hydroxybutanoyl-[acyl-carrier protein] | intracellular | 1.1.1.100, 2.3.1.85, 2.3.1.86 | Lferr_0936 or Lferr_1583 | -
(3R)-3-Hydroxybutanoyl-[acyl-carrier-protein] hydro-lyase | H2O + But-2-enoyl-[acyl-carrier protein] ⇌ (3R)-3-Hydroxybutanoyl-[acyl-carrier protein] | intracellular | 4.2.1.58, 4.2.1.59 | Lferr_1171 | -
Tetradecanoyl-[acyl-carrier protein]:malonyl-CoA C-acyltransferase(decarboxylating, oxoacyl- and enoyl-reducing and thioester-hydrolysing) | H(+) + trans-Tetradec-2-enoyl-[acp] + NADPH ⇌ NADP(+) + myristoyl-[acyl-carrier protein] | intracellular | 1.3.1.10, 2.3.1.85 | Lferr_0582 | -
Tetradecanoyl-[acyl-carrier protein]:malonyl-[acyl-carrier-protein] C-acyltransferase (decarboxylating) | CO(2) + 3-oxopalmitoyl-[acyl-carrier protein] + holo-[acyl-carrier protein] ⇌ carboxyacetyl-[acyl-carrier protein] + myristoyl-[acyl-carrier protein] | intracellular | 2.3.1.179, 2.3.1.180, 2.3.1.41, 2.3.1.85, 2.3.1.86 | Lferr_1585 or Lferr_0939 | -
Acyl-[acyl-carrier-protein]:malonyl-[acyl-carrier-protein] C-acyltransferase (decarboxylating) | acetyl-[acyl-carrier protein] + carboxyacetyl-[acyl-carrier protein] ⇌ acetoacetyl-[acyl-carrier protein] + CO(2) + holo-[acyl-carrier protein] | intracellular | 2.3.1.179, 2.3.1.180, 2.3.1.41, 2.3.1.85, 2.3.1.86 | Lferr_1581 or Lferr_0939 or Lferr_1585 | -
acetyl-CoA:[acyl-carrier-protein] S-acetyltransferase | CoA + acetyl-[acyl-carrier protein] ⇌ acetyl-CoA(4-) + holo-[acyl-carrier protein] | intracellular | 2.3.1.179, 2.3.1.180, 2.3.1.38, 2.3.1.41, 2.3.1.85, 2.3.1.86 | Lferr_1581 | -
dodecanoyl-[acyl-carrier-protein]:malonyl-[acyl-carrier-protein] C-acyltransferase (decarboxylating) | CO(2) + 3-Oxotetradecanoyl-[acp] + holo-[acyl-carrier protein] ⇌ carboxyacetyl-[acyl-carrier protein] + a dodecanoyl-[acp] | intracellular | 2.3.1.179, 2.3.1.180, 2.3.1.41, 2.3.1.85, 2.3.1.86 | Lferr_1585 or Lferr_0939 | -
Dodecanoyl-[acyl-carrier protein]:malonyl-CoA C-acyltransferase(decarboxylating, oxoacyl- and enoyl-reducing) | H(+) + NADH(2-) + trans-Dodec-2-enoyl-[acp] ⇌ a dodecanoyl-[acp] + NAD(+) | intracellular | 1.3.1.9, 2.3.1.86 | Lferr_0582 | -
Dodecanoyl-[acyl-carrier protein]: malonyl-CoA C-acyltransferase(decarboxylating, oxoacyl- and enoyl-reducing and thioester-hydrolysing) | H(+) + trans-Dodec-2-enoyl-[acp] + NADPH ⇌ NADP(+) + a dodecanoyl-[acp] | intracellular | 1.3.1.10, 2.3.1.85 | Lferr_0582 | -
Dodecanoyl-[acyl-carrier-protein] hydrolase | H2O + a dodecanoyl-[acp] ⇌ H(+) + laurate + holo-[acyl-carrier protein] | intracellular | 3.1.2.14, 3.1.2.21 | - | -
Decanoyl-[acyl-carrier protein]:malonyl-[acyl-carrier-protein] C-acyltransferase (decarboxylating) | CO(2) + 3-Oxododecanoyl-[acp] + holo-[acyl-carrier protein] ⇌ decanoyl-[acyl-carrier protein] + carboxyacetyl-[acyl-carrier protein] | intracellular | 2.3.1.179, 2.3.1.180, 2.3.1.41, 2.3.1.85, 2.3.1.86 | Lferr_1585 or Lferr_0939 | -
Decanoyl-[acyl-carrier protein]:malonyl-CoA C-acyltransferase(decarboxylating, oxoacyl- and enoyl-reducing) | H(+) + NADH(2-) + trans-Dec-2-enoyl-[acp] ⇌ decanoyl-[acyl-carrier protein] + NAD(+) | intracellular | 1.3.1.9, 2.3.1.86 | Lferr_0582 | -
Decanoyl-[acyl-carrier protein]:malonyl-CoA C-acyltransferase(decarboxylating, oxoacyl- and enoyl-reducing and thioester-hydrolysing) | H(+) + trans-Dec-2-enoyl-[acp] + NADPH ⇌ decanoyl-[acyl-carrier protein] + NADP(+) | intracellular | 1.3.1.10, 2.3.1.85 | Lferr_0582 | -
Octanoyl-[acyl-carrier protein]:malonyl-CoA C-acyltransferase(decarboxylating, oxoacyl- and enoyl-reducing and thioester-hydrolysing) | H(+) + trans-Oct-2-enoyl-[acp] + NADPH ⇌ NADP(+) + octanoyl-[acyl-carrier protein] | intracellular | 1.3.1.10, 2.3.1.85 | Lferr_0582 | -
Hexanoyl-[acyl-carrier protein]:oxoacyl- and enoyl-reducing and thioester-hydrolysing) | H(+) + trans-Hex-2-enoyl-[acp] + NADPH ⇌ Hexanoyl-[acp] + NADP(+) | intracellular | 1.3.1.10, 2.3.1.85 | Lferr_0582 | -
hexanoyl-[acyl-carrier protein]:malonyl-[acyl-carrier-protein] C-acyltransferase (decarboxylating) | CO(2) + 3-Oxooctanoyl-[acp] + holo-[acyl-carrier protein] ⇌ carboxyacetyl-[acyl-carrier protein] + Hexanoyl-[acp] | intracellular | 2.3.1.179, 2.3.1.180, 2.3.1.41, 2.3.1.85, 2.3.1.86 | Lferr_1585 or Lferr_0939 | -
Hexanoyl-[acyl-carrier protein]:malonyl-CoA C-acyltransferase(decarboxylating, oxoacyl- and enoyl-reducing) | H(+) + NADH(2-) + trans-Hex-2-enoyl-[acp] ⇌ Hexanoyl-[acp] + NAD(+) | intracellular | 1.3.1.9, 2.3.1.86 | Lferr_0582 | -
Tetradecanoyl-[acyl-carrier protein]:malonyl-CoA C-acyltransferase(decarboxylating, oxoacyl- and enoyl-reducing) | H(+) + NADH(2-) + trans-Tetradec-2-enoyl-[acp] ⇌ myristoyl-[acyl-carrier protein] + NAD(+) | intracellular | 1.3.1.9, 2.3.1.86 | Lferr_0582 | -
Octanoyl-[acyl-carrier protein]:malonyl-CoA C-acyltransferase(decarboxylating, oxoacyl- and enoyl-reducing) | H(+) + NADH(2-) + trans-Oct-2-enoyl-[acp] ⇌ NAD(+) + octanoyl-[acyl-carrier protein] | intracellular | 1.3.1.9, 2.3.1.86 | Lferr_0582 | -
Butyryl-[acyl-carrier protein]:malonyl-CoA C-acyltransferase(decarboxylating, oxoacyl- and enoyl-reducing) | H(+) + NADH(2-) + But-2-enoyl-[acyl-carrier protein] ⇌ Butyryl-[acp] + NAD(+) | intracellular | 1.3.1.9, 2.3.1.86 | Lferr_0582 | -
butyryl-[acyl-carrier protein]:malonyl-[acyl-carrier-protein] C-acyltransferase (decarboxylating) | CO(2) + 3-Oxohexanoyl-[acp] + holo-[acyl-carrier protein] ⇌ carboxyacetyl-[acyl-carrier protein] + Butyryl-[acp] | intracellular | 2.3.1.179, 2.3.1.180, 2.3.1.41, 2.3.1.85, 2.3.1.86 | Lferr_1585 or Lferr_0939 | -
Butyryl-[acyl-carrier protein]:malonyl-CoA C-acyltransferase(decarboxylating, oxoacyl- and enoyl-reducing and thioester-hydrolysing) | H(+) + But-2-enoyl-[acyl-carrier protein] + NADPH ⇌ Butyryl-[acp] + NADP(+) | intracellular | 1.3.1.10 | Lferr_0582 | -
Octanoyl-[acyl-carrier protein]:malonyl-[acyl-carrier-protein] C-acyltransferase (decarboxylating) | CO(2) + 3-Oxodecanoyl-[acp] + holo-[acyl-carrier protein] ⇌ carboxyacetyl-[acyl-carrier protein] + octanoyl-[acyl-carrier protein] | intracellular | 2.3.1.179, 2.3.1.180, 2.3.1.41, 2.3.1.85, 2.3.1.86 | Lferr_1585 or Lferr_0939 | -
Malonyl-CoA:[acyl-carrier-protein] S-malonyltransferase | CoA + carboxyacetyl-[acyl-carrier protein] ⇌ malonyl-CoA(5-) + holo-[acyl-carrier protein] | intracellular | 2.3.1.0, 2.3.1.39, 2.3.1.85, 2.3.1.86 | Lferr_1582 | -
Acetyl-CoA:carbon-dioxide ligase (ADP-forming) | H(+) + malonyl-CoA(5-) + ADP + phosphate ⇌ acetyl-CoA(4-) + ATP + bicarbonate | intracellular | 6.4.1.2 | Lferr_0374 or Lferr_0375 or Lferr_1178 or Lferr_1725 | -
Palmitate:CoA ligase (AMP-forming) | diphosphate(3-) + AMP + palmitoyl-CoA ⇌ palmitate + CoA + ATP | intracellular | 6.2.1.12, 6.2.1.3 | Lferr_0397 | -

Genes: Lferr_0582, Lferr_1171, Lferr_1585, Lferr_0939, Lferr_0936, Lferr_1583, Lferr_1581, Lferr_1582, Lferr_0397, Lferr_0374, Lferr_0375, Lferr_1178, Lferr_1725